One subsystem of Ruminococcus_obeum (ChildrenGutMicrobialGEMs), a genome-scale metabolic model of Blautia obeum: 13 reactions.

1. GTP 7,8-8,9-dihydrolase, EC 3.5.4.16
   H2O + GTP -> Formamidopyrimidine nucleoside triphosphate  (cyrosol)

2. Formamidopyrimidine nucleoside triphosphate 7,8-8,9-dihydrolase, EC 3.5.4.16
   H2O + Formamidopyrimidine nucleoside triphosphate <-> H+ + 2,5-Diaminopyrimidine nucleoside triphosphate + Formate  (cyrosol)

3. GTP 7,8-8,9-dihydrolase, EC 3.5.4.16
   2,5-Diaminopyrimidine nucleoside triphosphate <-> 2,5-Diamino-6-(5'-triphosphoryl-3',4'-trihydroxy-2'-oxopentyl)- amino-4-oxopyrimidine  (cyrosol)

4. 2-Amino-4-hydroxy-6-(erythro-1,2,3-trihydroxypropyl), EC 3.5.4.16
   2,5-Diamino-6-(5'-triphosphoryl-3',4'-trihydroxy-2'-oxopentyl)- amino-4-oxopyrimidine -> H2O + 7,8-Dihydroneopterin 3'-triphosphate  (cyrosol)

5. 2-Amino-4-hydroxy-6-(erythro-1,2,3-trihydroxypropyl), EC 3.1.3.1
   3 H2O + 7,8-Dihydroneopterin 3'-triphosphate -> 3 H+ + 3 Phosphate + Dihydroneopterin  (cyrosol)

6. 2-Amino-4-hydroxy-6-(D-erythro-1,2,3-trihydroxypropyl)-7,8-, EC 4.1.2.25
   Dihydroneopterin <-> 6-hydroxymethyl dihydropterin + Glycolaldehyde  (cyrosol)

7. 2-Amino-4-hydroxy-6-hydroxymethyl-7,8-dihydropteridine:4-, EC 2.5.1.15
   ABEE + 6-hydroxymethyl dihydropterin <-> H2O + Dihydropteroate  (cyrosol)

8. 7,8-dihydropteroate:L-glutamate ligase (ADP-forming), EC 6.3.2.12
   ATP + L-Glutamate + Dihydropteroate -> H+ + ADP + Phosphate + Dihydrofolate  (cyrosol)

9. ATP:2-amino-4-hydroxy-6-hydroxymethyl-7,8-dihydropteridine, EC 2.7.6.3
   ATP + 6-hydroxymethyl dihydropterin <-> AMP + 2-Amino-4-hydroxy-6-hydroxymethyl-7-8-dihydropteridinediphosphate  (cyrosol)

10. 2-Amino-4-hydroxy-6-hydroxymethyl-7,8-dihydropteridine-, EC 2.5.1.15
   ABEE + 2-Amino-4-hydroxy-6-hydroxymethyl-7-8-dihydropteridinediphosphate -> PPi + Dihydropteroate  (cyrosol)

11. chorismate:L-glutamine aminotransferase, EC 2.6.1.85
   L-Glutamine + Chorismate <-> L-Glutamate + ADC  (cyrosol)

12. Tetrahydrofolate:L-glutamate gamma-ligase (ADP-forming), EC 6.3.2.17
   ATP + L-Glutamate + Tetrahydrofolate -> H+ + ADP + Phosphate + THF-L-glutamate  (cyrosol)

13. 4-amino-4-deoxychorismate pyruvate-lyase, EC 4.1.3.38
   ADC -> H+ + Pyruvate + ABEE  (cyrosol)

Subsystem: Folate biosynthesis